One subsystem of model (SysBioChalmers/EnzymeConstrained_humanModels), a genome-scale metabolic model of Homo sapiens: 2696 reactions and 572 genes (part 7 of 15).

980. HMR_5510
   homoserine [cytosol] + serine [extracellular] <=> homoserine [extracellular] + serine [cytosol]
   Genes: SLC7A5
   Evidence: PMID 14770309, 14770310

981. HMR_5521
   homoserine [cytosol] + methionine [extracellular] <=> homoserine [extracellular] + methionine [cytosol]
   Genes: SLC7A5
   Evidence: PMID 14770309, 14770310

982. HMR_5531
   homoserine [cytosol] + tryptophan [extracellular] <=> homoserine [extracellular] + tryptophan [cytosol]
   Genes: SLC7A5 or ABCA1
   Evidence: PMID 14770309, 14770310

983. HMR_5540
   homoserine [cytosol] + phenylalanine [extracellular] <=> homoserine [extracellular] + phenylalanine [cytosol]
   Genes: SLC7A5 or ABCA1
   Evidence: PMID 14770309, 14770310

984. HMR_5548
   homoserine [cytosol] + tyrosine [extracellular] <=> homoserine [extracellular] + tyrosine [cytosol]
   Genes: SLC7A5
   Evidence: PMID 14770309, 14770310

985. HMR_5566
   homoserine [cytosol] + proline [extracellular] <=> homoserine [extracellular] + proline [cytosol]
   Genes: SLC7A5
   Evidence: PMID 14770309, 14770310

986. HMR_5573
   homoserine [cytosol] + valine [extracellular] <=> homoserine [extracellular] + valine [cytosol]
   Genes: SLC7A5
   Evidence: PMID 14770309, 14770310

987. HMR_5575
   homoserine [cytosol] + threonine [extracellular] <=> homoserine [extracellular] + threonine [cytosol]
   Genes: SLC7A5
   Evidence: PMID 14770309, 14770310

988. HMR_5577
   homoserine [cytosol] + isoleucine [extracellular] <=> homoserine [extracellular] + isoleucine [cytosol]
   Genes: SLC7A5
   Evidence: PMID 14770309, 14770310

989. HMR_5800
   homoserine [extracellular] + Na+ [extracellular] + serine [cytosol] => homoserine [cytosol] + Na+ [cytosol] + serine [extracellular]
   Genes: SLC7A6
   Evidence: PMID 14770309, 14770310

990. HMR_5645
   homoserine [cytosol] + Na+ [extracellular] + serine [extracellular] => homoserine [extracellular] + Na+ [cytosol] + serine [cytosol]
   Genes: SLC7A6 or SLC7A5
   Evidence: PMID 14770309, 14770310

991. HMR_5801
   homoserine [extracellular] + methionine [cytosol] + Na+ [extracellular] => homoserine [cytosol] + methionine [extracellular] + Na+ [cytosol]
   Genes: SLC7A6
   Evidence: PMID 14770309, 14770310

992. HMR_5660
   homoserine [cytosol] + methionine [extracellular] + Na+ [extracellular] => homoserine [extracellular] + methionine [cytosol] + Na+ [cytosol]
   Genes: SLC7A6 or SLC7A5
   Evidence: PMID 14770309, 14770310

993. HMR_5802
   homoserine [extracellular] + Na+ [extracellular] + tryptophan [cytosol] => homoserine [cytosol] + Na+ [cytosol] + tryptophan [extracellular]
   Genes: SLC7A6
   Evidence: PMID 14770309, 14770310

994. HMR_5675
   homoserine [cytosol] + Na+ [extracellular] + tryptophan [extracellular] => homoserine [extracellular] + Na+ [cytosol] + tryptophan [cytosol]
   Genes: SLC7A6 or SLC7A5
   Evidence: PMID 14770309, 14770310

995. HMR_5803
   homoserine [extracellular] + Na+ [extracellular] + phenylalanine [cytosol] => homoserine [cytosol] + Na+ [cytosol] + phenylalanine [extracellular]
   Genes: SLC7A6
   Evidence: PMID 14770309, 14770310

996. HMR_5690
   homoserine [cytosol] + Na+ [extracellular] + phenylalanine [extracellular] => homoserine [extracellular] + Na+ [cytosol] + phenylalanine [cytosol]
   Genes: SLC7A6
   Evidence: PMID 14770309, 14770310

997. HMR_5804
   homoserine [extracellular] + Na+ [extracellular] + tyrosine [cytosol] => homoserine [cytosol] + Na+ [cytosol] + tyrosine [extracellular]
   Genes: SLC7A6
   Evidence: PMID 14770309, 14770310

998. HMR_5705
   homoserine [cytosol] + Na+ [extracellular] + tyrosine [extracellular] => homoserine [extracellular] + Na+ [cytosol] + tyrosine [cytosol]
   Genes: SLC7A6
   Evidence: PMID 14770309, 14770310

999. HMR_5806
   homoserine [extracellular] + leucine [cytosol] + Na+ [extracellular] => homoserine [cytosol] + leucine [extracellular] + Na+ [cytosol]
   Genes: SLC7A6
   Evidence: PMID 14770309, 14770310

1000. HMR_5735
   homoserine [cytosol] + leucine [extracellular] + Na+ [extracellular] => homoserine [extracellular] + leucine [cytosol] + Na+ [cytosol]
   Genes: SLC7A6
   Evidence: PMID 14770309, 14770310

1001. HMR_5807
   homoserine [extracellular] + Na+ [extracellular] + proline [cytosol] => homoserine [cytosol] + Na+ [cytosol] + proline [extracellular]
   Genes: SLC7A6
   Evidence: PMID 14770309, 14770310

1002. HMR_5750
   homoserine [cytosol] + Na+ [extracellular] + proline [extracellular] => homoserine [extracellular] + Na+ [cytosol] + proline [cytosol]
   Genes: SLC7A6
   Evidence: PMID 14770309, 14770310

1003. HMR_5809
   homoserine [extracellular] + Na+ [extracellular] + valine [cytosol] => homoserine [cytosol] + Na+ [cytosol] + valine [extracellular]
   Genes: SLC7A6
   Evidence: PMID 14770309, 14770310

1004. HMR_5780
   homoserine [cytosol] + Na+ [extracellular] + valine [extracellular] => homoserine [extracellular] + Na+ [cytosol] + valine [cytosol]
   Genes: SLC7A6
   Evidence: PMID 14770309, 14770310

1005. HMR_5810
   homoserine [extracellular] + Na+ [extracellular] + threonine [cytosol] => homoserine [cytosol] + Na+ [cytosol] + threonine [extracellular]
   Genes: SLC7A6
   Evidence: PMID 14770309, 14770310

1006. HMR_5795
   homoserine [cytosol] + Na+ [extracellular] + threonine [extracellular] => homoserine [extracellular] + Na+ [cytosol] + threonine [cytosol]
   Genes: SLC7A6
   Evidence: PMID 14770309, 14770310

1007. HMR_5811
   homoserine [extracellular] + isoleucine [cytosol] + Na+ [extracellular] => homoserine [cytosol] + isoleucine [extracellular] + Na+ [cytosol]
   Genes: SLC7A6
   Evidence: PMID 14770309, 14770310

1008. HMR_5826
   homoserine [cytosol] + isoleucine [extracellular] + Na+ [extracellular] => homoserine [extracellular] + isoleucine [cytosol] + Na+ [cytosol]
   Genes: SLC7A6
   Evidence: PMID 14770309, 14770310

1009. HMR_5897
   homoserine [extracellular] + lysine [cytosol] + Na+ [extracellular] => homoserine [cytosol] + lysine [extracellular] + Na+ [cytosol]
   Genes: SLC7A6
   Evidence: PMID 14770309, 14770310

1010. HMR_5921
   homoserine [cytosol] + lysine [extracellular] => homoserine [extracellular] + lysine [cytosol]
   Genes: SLC7A9 or SLC7A6 or SLC3A1
   Evidence: PMID 14770309, 14770310

1011. HMR_5899
   homoserine [extracellular] + Na+ [extracellular] + ornithine [cytosol] => homoserine [cytosol] + Na+ [cytosol] + ornithine [extracellular]
   Genes: SLC7A6
   Evidence: PMID 14770309, 14770310

1012. HMR_5953
   homoserine [cytosol] + ornithine [extracellular] => homoserine [extracellular] + ornithine [cytosol]
   Genes: SLC7A9 or SLC7A6 or SLC3A1
   Evidence: PMID 14770309, 14770310

1013. HMR_5900
   histidine [cytosol] + homoserine [extracellular] + Na+ [extracellular] => histidine [extracellular] + homoserine [cytosol] + Na+ [cytosol]
   Genes: SLC7A6
   Evidence: PMID 14770309, 14770310

1014. HMR_5958
   histidine [extracellular] + serine [cytosol] => histidine [cytosol] + serine [extracellular]
   Genes: SLC7A9 or SLC7A6 or SLC3A1
   Evidence: PMID 14770309, 14770310

1015. HMR_5845
   histidine [cytosol] + Na+ [extracellular] + serine [extracellular] => histidine [extracellular] + Na+ [cytosol] + serine [cytosol]
   Genes: SLC7A6
   Evidence: PMID 14770309, 14770310

1016. HMR_5959
   histidine [extracellular] + methionine [cytosol] => histidine [cytosol] + methionine [extracellular]
   Genes: SLC7A9 or SLC7A6 or SLC3A1
   Evidence: PMID 14770309, 14770310

1017. HMR_5850
   histidine [cytosol] + methionine [extracellular] + Na+ [extracellular] => histidine [extracellular] + methionine [cytosol] + Na+ [cytosol]
   Genes: SLC7A6
   Evidence: PMID 14770309, 14770310

1018. HMR_5960
   histidine [extracellular] + tryptophan [cytosol] => histidine [cytosol] + tryptophan [extracellular]
   Genes: SLC7A9 or SLC7A6 or SLC3A1
   Evidence: PMID 14770309, 14770310

1019. HMR_5855
   histidine [cytosol] + Na+ [extracellular] + tryptophan [extracellular] => histidine [extracellular] + Na+ [cytosol] + tryptophan [cytosol]
   Genes: SLC7A6
   Evidence: PMID 14770309, 14770310

1020. HMR_5961
   histidine [extracellular] + phenylalanine [cytosol] => histidine [cytosol] + phenylalanine [extracellular]
   Genes: SLC7A9 or SLC7A6 or SLC3A1
   Evidence: PMID 14770309, 14770310

1021. HMR_5860
   histidine [cytosol] + Na+ [extracellular] + phenylalanine [extracellular] => histidine [extracellular] + Na+ [cytosol] + phenylalanine [cytosol]
   Genes: SLC7A6
   Evidence: PMID 14770309, 14770310

1022. HMR_5962
   histidine [extracellular] + tyrosine [cytosol] => histidine [cytosol] + tyrosine [extracellular]
   Genes: SLC7A9 or SLC7A6 or SLC3A1
   Evidence: PMID 14770309, 14770310

1023. HMR_5865
   histidine [cytosol] + Na+ [extracellular] + tyrosine [extracellular] => histidine [extracellular] + Na+ [cytosol] + tyrosine [cytosol]
   Genes: SLC7A6
   Evidence: PMID 14770309, 14770310

1024. HMR_5964
   histidine [extracellular] + leucine [cytosol] => histidine [cytosol] + leucine [extracellular]
   Genes: SLC7A9 or SLC7A6 or SLC3A1
   Evidence: PMID 14770309, 14770310

1025. HMR_5875
   histidine [cytosol] + leucine [extracellular] + Na+ [extracellular] => histidine [extracellular] + leucine [cytosol] + Na+ [cytosol]
   Genes: SLC7A6
   Evidence: PMID 14770309, 14770310

1026. HMR_5965
   histidine [extracellular] + proline [cytosol] => histidine [cytosol] + proline [extracellular]
   Genes: SLC7A9 or SLC7A6 or SLC3A1
   Evidence: PMID 14770309, 14770310

1027. HMR_5880
   histidine [cytosol] + Na+ [extracellular] + proline [extracellular] => histidine [extracellular] + Na+ [cytosol] + proline [cytosol]
   Genes: SLC7A6
   Evidence: PMID 14770309, 14770310

1028. HMR_5967
   histidine [extracellular] + valine [cytosol] => histidine [cytosol] + valine [extracellular]
   Genes: SLC7A9 or SLC7A6 or SLC3A1
   Evidence: PMID 14770309, 14770310

1029. HMR_5890
   histidine [cytosol] + Na+ [extracellular] + valine [extracellular] => histidine [extracellular] + Na+ [cytosol] + valine [cytosol]
   Genes: SLC7A6
   Evidence: PMID 14770309, 14770310

1030. HMR_5968
   histidine [extracellular] + threonine [cytosol] => histidine [cytosol] + threonine [extracellular]
   Genes: SLC7A9 or SLC7A6 or SLC3A1
   Evidence: PMID 14770309, 14770310

1031. HMR_5895
   histidine [cytosol] + Na+ [extracellular] + threonine [extracellular] => histidine [extracellular] + Na+ [cytosol] + threonine [cytosol]
   Genes: SLC7A6
   Evidence: PMID 14770309, 14770310

1032. HMR_5969
   histidine [extracellular] + homoserine [cytosol] => histidine [cytosol] + homoserine [extracellular]
   Genes: SLC7A9 or SLC7A6 or SLC3A1
   Evidence: PMID 14770309, 14770310

1033. HMR_5905
   histidine [cytosol] + isoleucine [extracellular] + Na+ [extracellular] => histidine [extracellular] + isoleucine [cytosol] + Na+ [cytosol]
   Genes: SLC7A6
   Evidence: PMID 14770309, 14770310

1034. HMR_5970
   histidine [extracellular] + isoleucine [cytosol] => histidine [cytosol] + isoleucine [extracellular]
   Genes: SLC7A9 or SLC7A6 or SLC3A1
   Evidence: PMID 14770309, 14770310

1035. HMR_6303
   H+ [cytosol] + histidine [cytosol] + lysine [mitochondria] => H+ [mitochondria] + histidine [mitochondria] + lysine [cytosol]
   Genes: SLC25A2
   Evidence: PMID 14598172

1036. HMR_6304
   histidine [mitochondria] + lysine [cytosol] + H+ [inner mitochondria] => H+ [mitochondria] + histidine [cytosol] + lysine [mitochondria]
   Genes: SLC25A2
   Evidence: PMID 14598172

1037. HMR_6313
   H+ [cytosol] + histidine [cytosol] + ornithine [mitochondria] => H+ [mitochondria] + histidine [mitochondria] + ornithine [cytosol]
   Genes: SLC25A15 or SLC25A2
   Evidence: PMID 14598172

1038. HMR_6314
   histidine [mitochondria] + ornithine [cytosol] + H+ [inner mitochondria] => H+ [mitochondria] + histidine [cytosol] + ornithine [mitochondria]
   Genes: SLC25A15 or SLC25A2
   Evidence: PMID 14598172

1039. HMR_6316
   citrulline [mitochondria] + histidine [cytosol] + H+ [inner mitochondria] => citrulline [cytosol] + H+ [mitochondria] + histidine [mitochondria]
   Genes: SLC25A2
   Evidence: PMID 14598172

1040. HMR_6305
   citrulline [cytosol] + H+ [cytosol] + lysine [mitochondria] => citrulline [mitochondria] + H+ [mitochondria] + lysine [cytosol]
   Genes: SLC25A2
   Evidence: PMID 14598172

1041. HMR_6306
   citrulline [mitochondria] + lysine [cytosol] + H+ [inner mitochondria] => citrulline [cytosol] + H+ [mitochondria] + lysine [mitochondria]
   Genes: SLC25A2
   Evidence: PMID 14598172

1042. HMR_6315
   citrulline [cytosol] + histidine [mitochondria] + H+ [inner mitochondria] => citrulline [mitochondria] + H+ [mitochondria] + histidine [cytosol]
   Genes: SLC25A2
   Evidence: PMID 14598172

1043. HMR_6317
   citrulline [mitochondria] + ornithine [cytosol] + H+ [inner mitochondria] => citrulline [cytosol] + H+ [mitochondria] + ornithine [mitochondria]
   Genes: SLC25A15 or SLC25A2
   Evidence: PMID 14598172

1044. HMR_6318
   citrulline [cytosol] + H+ [cytosol] + ornithine [mitochondria] => citrulline [mitochondria] + H+ [mitochondria] + ornithine [cytosol]
   Genes: SLC25A15 or SLC25A2
   Evidence: PMID 14598172

1045. HMR_6327
   citrulline [mitochondria] + H+ [inner mitochondria] => citrulline [cytosol] + H+ [mitochondria]
   Genes: SLC25A15 or SLC25A2
   Evidence: PMID 14598172, 8132483

1046. Citrulline Mitochondrial Transport via Proton Antiport, EC 3.2.1.14
   citrulline [mitochondria] <=> citrulline [cytosol]
   Genes: SLC25A15 or SLC25A2
   Evidence: PMID 14598172

1047. Mitochondrial Carrier (Mc) Tcdb:2.A.29.19.1
   citrulline [cytosol] + ornithine [mitochondria] => citrulline [mitochondria] + ornithine [cytosol]
   Genes: SLC25A2
   Evidence: PMID 14770309, 14770310

1048. HMR_5844
   Na+ [extracellular] + ornithine [cytosol] + serine [extracellular] => Na+ [cytosol] + ornithine [extracellular] + serine [cytosol]
   Genes: SLC7A6
   Evidence: PMID 14770309, 14770310

1049. HMR_5094
   ornithine [extracellular] => ornithine [cytosol]
   Genes: SLC7A2 or SLC38A4 or SLC7A1 or SLC7A3
   Evidence: PMID 14770310, 11004451, 15465786, 16082501, 17466261, 7718542, 10049700, 10072483, 10391915, 10574970, 11311135, 11389679, 11557028, 11564694, 11742812, 11827462, 12117417, 12824232, 14574404, 7690540, 9751058, 9759917, 12883891, 16288981, 1904693, 4424190, 6432599, 9868191

1050. HMR_5849
   methionine [extracellular] + Na+ [extracellular] + ornithine [cytosol] => methionine [cytosol] + Na+ [cytosol] + ornithine [extracellular]
   Genes: SLC7A6
   Evidence: PMID 14770309, 14770310

1051. HMR_5519
   methionine [cytosol] + valine [extracellular] <=> methionine [extracellular] + valine [cytosol]
   Genes: SLC7A5
   Evidence: PMID 14770309, 14770310

1052. HMR_5520
   methionine [cytosol] + threonine [extracellular] <=> methionine [extracellular] + threonine [cytosol]
   Genes: SLC7A5
   Evidence: PMID 14770309, 14770310

1053. HMR_5522
   isoleucine [cytosol] + methionine [extracellular] <=> isoleucine [extracellular] + methionine [cytosol]
   Genes: SLC7A5
   Evidence: PMID 14770309, 14770310

1054. HMR_5092
   isoleucine [cytosol] <=> isoleucine [extracellular]
   Genes: SLC7A2 or SLC7A8 or SLC7A5 or SLC36A1 or SLC7A1 or SLC43A1 or SLC7A7 or SLC7A3 or SLC43A2 or SLC3A2
   Evidence: PMID 12930836, 16288981, 911815, 10049700, 10574970, 11389679, 11557028, 11564694, 12824232, 14574404

1055. HMR_5316
   isoleucine [extracellular] + Na+ [extracellular] => isoleucine [cytosol] + Na+ [cytosol]
   Genes: SLC6A15 or SLC6A19 or SLC6A14
   Evidence: PMID 12930836, 17322374

1056. HMR_5511
   isoleucine [cytosol] + serine [extracellular] <=> isoleucine [extracellular] + serine [cytosol]
   Genes: SLC7A5
   Evidence: PMID 14770309, 14770310

1057. HMR_5532
   isoleucine [cytosol] + tryptophan [extracellular] <=> isoleucine [extracellular] + tryptophan [cytosol]
   Genes: SLC7A5 or ABCA1
   Evidence: PMID 14770309, 14770310

1058. HMR_5541
   isoleucine [cytosol] + phenylalanine [extracellular] <=> isoleucine [extracellular] + phenylalanine [cytosol]
   Genes: SLC7A5 or ABCA1
   Evidence: PMID 14770309, 14770310

1059. HMR_5549
   isoleucine [cytosol] + tyrosine [extracellular] <=> isoleucine [extracellular] + tyrosine [cytosol]
   Genes: SLC7A5
   Evidence: PMID 14770309, 14770310

1060. HMR_5562
   isoleucine [cytosol] + leucine [extracellular] <=> isoleucine [extracellular] + leucine [cytosol]
   Genes: SLC7A5
   Evidence: PMID 14770309, 14770310

1061. HMR_5567
   isoleucine [cytosol] + proline [extracellular] <=> isoleucine [extracellular] + proline [cytosol]
   Genes: SLC7A5
   Evidence: PMID 14770309, 14770310

1062. HMR_5574
   isoleucine [cytosol] + valine [extracellular] <=> isoleucine [extracellular] + valine [cytosol]
   Genes: SLC7A5
   Evidence: PMID 14770309, 14770310

1063. HMR_5576
   isoleucine [cytosol] + threonine [extracellular] <=> isoleucine [extracellular] + threonine [cytosol]
   Genes: SLC7A5
   Evidence: PMID 14770309, 14770310

1064. HMR_5815
   isoleucine [extracellular] + Na+ [extracellular] + serine [cytosol] => isoleucine [cytosol] + Na+ [cytosol] + serine [extracellular]
   Genes: SLC7A6
   Evidence: PMID 14770309, 14770310

1065. HMR_5646
   isoleucine [cytosol] + Na+ [extracellular] + serine [extracellular] => isoleucine [extracellular] + Na+ [cytosol] + serine [cytosol]
   Genes: SLC7A6 or SLC7A5
   Evidence: PMID 14770309, 14770310

1066. HMR_5816
   isoleucine [extracellular] + methionine [cytosol] + Na+ [extracellular] => isoleucine [cytosol] + methionine [extracellular] + Na+ [cytosol]
   Genes: SLC7A6
   Evidence: PMID 14770309, 14770310

1067. HMR_5661
   isoleucine [cytosol] + methionine [extracellular] + Na+ [extracellular] => isoleucine [extracellular] + methionine [cytosol] + Na+ [cytosol]
   Genes: SLC7A6 or SLC7A5
   Evidence: PMID 14770309, 14770310

1068. HMR_5817
   isoleucine [extracellular] + Na+ [extracellular] + tryptophan [cytosol] => isoleucine [cytosol] + Na+ [cytosol] + tryptophan [extracellular]
   Genes: SLC7A6
   Evidence: PMID 14770309, 14770310

1069. HMR_5676
   isoleucine [cytosol] + Na+ [extracellular] + tryptophan [extracellular] => isoleucine [extracellular] + Na+ [cytosol] + tryptophan [cytosol]
   Genes: SLC7A6 or SLC7A5
   Evidence: PMID 14770309, 14770310

1070. HMR_5818
   isoleucine [extracellular] + Na+ [extracellular] + phenylalanine [cytosol] => isoleucine [cytosol] + Na+ [cytosol] + phenylalanine [extracellular]
   Genes: SLC7A6
   Evidence: PMID 14770309, 14770310

1071. HMR_5691
   isoleucine [cytosol] + Na+ [extracellular] + phenylalanine [extracellular] => isoleucine [extracellular] + Na+ [cytosol] + phenylalanine [cytosol]
   Genes: SLC7A6
   Evidence: PMID 14770309, 14770310

1072. HMR_5819
   isoleucine [extracellular] + Na+ [extracellular] + tyrosine [cytosol] => isoleucine [cytosol] + Na+ [cytosol] + tyrosine [extracellular]
   Genes: SLC7A6
   Evidence: PMID 14770309, 14770310

1073. HMR_5706
   isoleucine [cytosol] + Na+ [extracellular] + tyrosine [extracellular] => isoleucine [extracellular] + Na+ [cytosol] + tyrosine [cytosol]
   Genes: SLC7A6
   Evidence: PMID 14770309, 14770310

1074. HMR_5821
   isoleucine [extracellular] + leucine [cytosol] + Na+ [extracellular] => isoleucine [cytosol] + leucine [extracellular] + Na+ [cytosol]
   Genes: SLC7A6
   Evidence: PMID 14770309, 14770310

1075. HMR_5736
   isoleucine [cytosol] + leucine [extracellular] + Na+ [extracellular] => isoleucine [extracellular] + leucine [cytosol] + Na+ [cytosol]
   Genes: SLC7A6
   Evidence: PMID 14770309, 14770310

1076. HMR_5822
   isoleucine [extracellular] + Na+ [extracellular] + proline [cytosol] => isoleucine [cytosol] + Na+ [cytosol] + proline [extracellular]
   Genes: SLC7A6
   Evidence: PMID 14770309, 14770310

1077. HMR_5751
   isoleucine [cytosol] + Na+ [extracellular] + proline [extracellular] => isoleucine [extracellular] + Na+ [cytosol] + proline [cytosol]
   Genes: SLC7A6
   Evidence: PMID 14770309, 14770310

1078. HMR_5824
   isoleucine [extracellular] + Na+ [extracellular] + valine [cytosol] => isoleucine [cytosol] + Na+ [cytosol] + valine [extracellular]
   Genes: SLC7A6
   Evidence: PMID 14770309, 14770310

1079. HMR_5781
   isoleucine [cytosol] + Na+ [extracellular] + valine [extracellular] => isoleucine [extracellular] + Na+ [cytosol] + valine [cytosol]
   Genes: SLC7A6
   Evidence: PMID 14770309, 14770310

1080. HMR_5825
   isoleucine [extracellular] + Na+ [extracellular] + threonine [cytosol] => isoleucine [cytosol] + Na+ [cytosol] + threonine [extracellular]
   Genes: SLC7A6
   Evidence: PMID 14770309, 14770310

1081. HMR_5796
   isoleucine [cytosol] + Na+ [extracellular] + threonine [extracellular] => isoleucine [extracellular] + Na+ [cytosol] + threonine [cytosol]
   Genes: SLC7A6
   Evidence: PMID 14770309, 14770310

1082. HMR_5902
   isoleucine [extracellular] + lysine [cytosol] + Na+ [extracellular] => isoleucine [cytosol] + lysine [extracellular] + Na+ [cytosol]
   Genes: SLC7A6
   Evidence: PMID 14770309, 14770310

1083. HMR_5922
   isoleucine [cytosol] + lysine [extracellular] => isoleucine [extracellular] + lysine [cytosol]
   Genes: SLC7A9 or SLC7A6 or SLC3A1
   Evidence: PMID 14770309, 14770310

1084. HMR_5904
   isoleucine [extracellular] + Na+ [extracellular] + ornithine [cytosol] => isoleucine [cytosol] + Na+ [cytosol] + ornithine [extracellular]
   Genes: SLC7A6
   Evidence: PMID 14770309, 14770310

1085. HMR_5954
   isoleucine [cytosol] + ornithine [extracellular] => isoleucine [extracellular] + ornithine [cytosol]
   Genes: SLC7A9 or SLC7A6 or SLC3A1
   Evidence: PMID 14770309, 14770310

1086. HMR_9594
   chloride [extracellular] + isoleucine [extracellular] + 2 Na+ [extracellular] => chloride [cytosol] + isoleucine [cytosol] + 2 Na+ [cytosol]
   Genes: SLC6A9 or SLC6A14

1087. Iso-Leucine Transport by B0At3
   chloride [extracellular] + isoleucine [extracellular] + Na+ [extracellular] => chloride [cytosol] + isoleucine [cytosol] + Na+ [cytosol]
   Genes: CLTRN or SLC6A18

1088. HMR_5854
   Na+ [extracellular] + ornithine [cytosol] + tryptophan [extracellular] => Na+ [cytosol] + ornithine [extracellular] + tryptophan [cytosol]
   Genes: SLC7A6
   Evidence: PMID 14770309, 14770310

1089. HMR_5942
   ornithine [extracellular] + serine [cytosol] => ornithine [cytosol] + serine [extracellular]
   Genes: SLC7A9 or SLC7A6 or SLC3A1
   Evidence: PMID 14770309, 14770310

1090. HMR_5859
   Na+ [extracellular] + ornithine [cytosol] + phenylalanine [extracellular] => Na+ [cytosol] + ornithine [extracellular] + phenylalanine [cytosol]
   Genes: SLC7A6
   Evidence: PMID 14770309, 14770310

1091. HMR_5943
   methionine [cytosol] + ornithine [extracellular] => methionine [extracellular] + ornithine [cytosol]
   Genes: SLC7A9 or SLC7A6 or SLC3A1
   Evidence: PMID 14770309, 14770310

1092. HMR_5650
   methionine [extracellular] + Na+ [extracellular] + serine [cytosol] => methionine [cytosol] + Na+ [cytosol] + serine [extracellular]
   Genes: SLC7A6 or SLC7A5
   Evidence: PMID 14770309, 14770310

1093. HMR_5635
   methionine [cytosol] + Na+ [extracellular] + serine [extracellular] => methionine [extracellular] + Na+ [cytosol] + serine [cytosol]
   Genes: SLC7A6 or SLC7A5
   Evidence: PMID 14770309, 14770310

1094. HMR_5651
   methionine [extracellular] + Na+ [extracellular] + tryptophan [cytosol] => methionine [cytosol] + Na+ [cytosol] + tryptophan [extracellular]
   Genes: SLC7A6 or SLC7A5
   Evidence: PMID 14770309, 14770310

1095. HMR_5666
   methionine [cytosol] + Na+ [extracellular] + tryptophan [extracellular] => methionine [extracellular] + Na+ [cytosol] + tryptophan [cytosol]
   Genes: SLC7A6 or SLC7A5
   Evidence: PMID 14770309, 14770310

1096. HMR_5652
   methionine [extracellular] + Na+ [extracellular] + phenylalanine [cytosol] => methionine [cytosol] + Na+ [cytosol] + phenylalanine [extracellular]
   Genes: SLC7A6 or SLC7A5
   Evidence: PMID 14770309, 14770310

1097. HMR_5681
   methionine [cytosol] + Na+ [extracellular] + phenylalanine [extracellular] => methionine [extracellular] + Na+ [cytosol] + phenylalanine [cytosol]
   Genes: SLC7A6
   Evidence: PMID 14770309, 14770310

1098. HMR_5653
   methionine [extracellular] + Na+ [extracellular] + tyrosine [cytosol] => methionine [cytosol] + Na+ [cytosol] + tyrosine [extracellular]
   Genes: SLC7A6 or SLC7A5
   Evidence: PMID 14770309, 14770310

1099. HMR_5696
   methionine [cytosol] + Na+ [extracellular] + tyrosine [extracellular] => methionine [extracellular] + Na+ [cytosol] + tyrosine [cytosol]
   Genes: SLC7A6
   Evidence: PMID 14770309, 14770310

1100. HMR_5655
   leucine [cytosol] + methionine [extracellular] + Na+ [extracellular] => leucine [extracellular] + methionine [cytosol] + Na+ [cytosol]
   Genes: SLC7A6 or SLC7A5
   Evidence: PMID 14770309, 14770310

1101. HMR_5725
   leucine [extracellular] + Na+ [extracellular] + serine [cytosol] => leucine [cytosol] + Na+ [cytosol] + serine [extracellular]
   Genes: SLC7A6
   Evidence: PMID 14770309, 14770310

1102. HMR_5640
   leucine [cytosol] + Na+ [extracellular] + serine [extracellular] => leucine [extracellular] + Na+ [cytosol] + serine [cytosol]
   Genes: SLC7A6 or SLC7A5
   Evidence: PMID 14770309, 14770310

1103. HMR_5726
   leucine [extracellular] + methionine [cytosol] + Na+ [extracellular] => leucine [cytosol] + methionine [extracellular] + Na+ [cytosol]
   Genes: SLC7A6
   Evidence: PMID 14770309, 14770310

1104. HMR_5670
   leucine [cytosol] + Na+ [extracellular] + tryptophan [extracellular] => leucine [extracellular] + Na+ [cytosol] + tryptophan [cytosol]
   Genes: SLC7A6 or SLC7A5
   Evidence: PMID 14770309, 14770310

1105. HMR_5727
   leucine [extracellular] + Na+ [extracellular] + tryptophan [cytosol] => leucine [cytosol] + Na+ [cytosol] + tryptophan [extracellular]
   Genes: SLC7A6
   Evidence: PMID 14770309, 14770310

1106. HMR_5685
   leucine [cytosol] + Na+ [extracellular] + phenylalanine [extracellular] => leucine [extracellular] + Na+ [cytosol] + phenylalanine [cytosol]
   Genes: SLC7A6
   Evidence: PMID 14770309, 14770310

1107. HMR_5728
   leucine [extracellular] + Na+ [extracellular] + phenylalanine [cytosol] => leucine [cytosol] + Na+ [cytosol] + phenylalanine [extracellular]
   Genes: SLC7A6
   Evidence: PMID 14770309, 14770310

1108. HMR_5700
   leucine [cytosol] + Na+ [extracellular] + tyrosine [extracellular] => leucine [extracellular] + Na+ [cytosol] + tyrosine [cytosol]
   Genes: SLC7A6
   Evidence: PMID 14770309, 14770310

1109. HMR_5729
   leucine [extracellular] + Na+ [extracellular] + tyrosine [cytosol] => leucine [cytosol] + Na+ [cytosol] + tyrosine [extracellular]
   Genes: SLC7A6
   Evidence: PMID 14770309, 14770310

1110. HMR_5746
   leucine [cytosol] + Na+ [extracellular] + proline [extracellular] => leucine [extracellular] + Na+ [cytosol] + proline [cytosol]
   Genes: SLC7A6
   Evidence: PMID 14770309, 14770310

1111. HMR_5731
   leucine [extracellular] + Na+ [extracellular] + proline [cytosol] => leucine [cytosol] + Na+ [cytosol] + proline [extracellular]
   Genes: SLC7A6
   Evidence: PMID 14770309, 14770310

1112. HMR_5776
   leucine [cytosol] + Na+ [extracellular] + valine [extracellular] => leucine [extracellular] + Na+ [cytosol] + valine [cytosol]
   Genes: SLC7A6
   Evidence: PMID 14770309, 14770310

1113. HMR_5733
   leucine [extracellular] + Na+ [extracellular] + valine [cytosol] => leucine [cytosol] + Na+ [cytosol] + valine [extracellular]
   Genes: SLC7A6
   Evidence: PMID 14770309, 14770310

1114. HMR_5791
   leucine [cytosol] + Na+ [extracellular] + threonine [extracellular] => leucine [extracellular] + Na+ [cytosol] + threonine [cytosol]
   Genes: SLC7A6
   Evidence: PMID 14770309, 14770310

1115. HMR_5734
   leucine [extracellular] + Na+ [extracellular] + threonine [cytosol] => leucine [cytosol] + Na+ [cytosol] + threonine [extracellular]
   Genes: SLC7A6
   Evidence: PMID 14770309, 14770310

1116. HMR_5916
   leucine [cytosol] + lysine [extracellular] => leucine [extracellular] + lysine [cytosol]
   Genes: SLC7A9 or SLC7A6 or SLC3A1
   Evidence: PMID 14770309, 14770310

1117. HMR_5872
   leucine [extracellular] + lysine [cytosol] + Na+ [extracellular] => leucine [cytosol] + lysine [extracellular] + Na+ [cytosol]
   Genes: SLC7A6
   Evidence: PMID 14770309, 14770310

1118. HMR_5948
   leucine [cytosol] + ornithine [extracellular] => leucine [extracellular] + ornithine [cytosol]
   Genes: SLC7A9 or SLC7A6 or SLC3A1
   Evidence: PMID 14770309, 14770310

1119. HMR_5874
   leucine [extracellular] + Na+ [extracellular] + ornithine [cytosol] => leucine [cytosol] + Na+ [cytosol] + ornithine [extracellular]
   Genes: SLC7A6
   Evidence: PMID 14770309, 14770310

1120. Transport of 3, 4-Dihydroxy-L-Phenylalanine by Lat1 in Association with 4F2Hc, Across the Apical Surface of the Membranes
   L-dopa [extracellular] + leucine [cytosol] => L-dopa [cytosol] + leucine [extracellular]
   Genes: SLC7A5 or SLC3A2
   Evidence: PMID 19035290, 12634921, 11901210

1121. HMR_8081
   L-dopa [cytosol] <=> L-dopa [extracellular]
   Genes: SLC16A10

1122. HMR_9595
   chloride [extracellular] + leucine [extracellular] + 2 Na+ [extracellular] => chloride [cytosol] + leucine [cytosol] + 2 Na+ [cytosol]
   Genes: SLC6A9 or SLC6A14

1123. Transport of L-Cystine in Exchange of L-Leucine by B0, +At Transporter
   cystine [extracellular] + leucine [cytosol] => cystine [cytosol] + leucine [extracellular]
   Genes: SLC7A9 or SLC3A1
   Evidence: PMID 10958334, 19184091, 18195088, 11546643

1124. Transport of L-Kynurenine, EC 5.1.3.1
   leucine [cytosol] + kynurenine [extracellular] <=> kynurenine [cytosol] + leucine [extracellular]
   Genes: SLC43A1

1125. Transport of L-Kynurenine
   kynurenine [extracellular] <=> kynurenine [cytosol]
   Genes: SLC43A1 or SLC43A2

1126. Transport of L-Kynurenine
   phenylalanine [cytosol] + kynurenine [extracellular] <=> kynurenine [cytosol] + phenylalanine [extracellular]
   Genes: SLC7A8

1127. HMR_5082
   phenylalanine [cytosol] <=> phenylalanine [extracellular]
   Genes: SLC7A2 or SLC7A8 or SLC7A5 or SLC16A10 or SLC36A1 or SLC7A1 or SLC43A1 or SLC7A7 or SLC7A3 or SLC43A2 or SLC3A2
   Evidence: PMID 12930836, 16288981, 911815, 10049700, 10574970, 11389679, 11557028, 11564694, 12824232, 14574404

1128. HMR_5319
   Na+ [extracellular] + phenylalanine [extracellular] => Na+ [cytosol] + phenylalanine [cytosol]
   Genes: SLC7A2 or SLC38A1 or SLC38A2 or SLC38A4 or SLC7A1 or SLC7A3 or SLC6A19 or SLC6A14

1129. HMR_5502
   phenylalanine [cytosol] + serine [extracellular] <=> phenylalanine [extracellular] + serine [cytosol]
   Genes: SLC7A5
   Evidence: PMID 14770309, 14770310

1130. HMR_5523
   phenylalanine [cytosol] + tryptophan [extracellular] <=> phenylalanine [extracellular] + tryptophan [cytosol]
   Genes: SLC7A5
   Evidence: PMID 14770309, 14770310

1131. HMR_5533
   phenylalanine [cytosol] + tyrosine [extracellular] <=> phenylalanine [extracellular] + tyrosine [cytosol]
   Genes: SLC7A5 or ABCA1
   Evidence: PMID 14770309, 14770310

1132. HMR_5536
   phenylalanine [cytosol] + proline [extracellular] <=> phenylalanine [extracellular] + proline [cytosol]
   Genes: SLC7A5 or ABCA1
   Evidence: PMID 14770309, 14770310

1133. HMR_5538
   phenylalanine [cytosol] + valine [extracellular] <=> phenylalanine [extracellular] + valine [cytosol]
   Genes: SLC7A5 or ABCA1
   Evidence: PMID 14770309, 14770310

1134. HMR_5539
   phenylalanine [cytosol] + threonine [extracellular] <=> phenylalanine [extracellular] + threonine [cytosol]
   Genes: SLC7A5 or ABCA1
   Evidence: PMID 14770309, 14770310

1135. HMR_5680
   Na+ [extracellular] + phenylalanine [extracellular] + serine [cytosol] => Na+ [cytosol] + phenylalanine [cytosol] + serine [extracellular]
   Genes: SLC7A6
   Evidence: PMID 14770309, 14770310

1136. HMR_5637
   Na+ [extracellular] + phenylalanine [cytosol] + serine [extracellular] => Na+ [cytosol] + phenylalanine [extracellular] + serine [cytosol]
   Genes: SLC7A6 or SLC7A5
   Evidence: PMID 14770309, 14770310

1137. HMR_5682
   Na+ [extracellular] + phenylalanine [extracellular] + tryptophan [cytosol] => Na+ [cytosol] + phenylalanine [cytosol] + tryptophan [extracellular]
   Genes: SLC7A6
   Evidence: PMID 14770309, 14770310

1138. HMR_5667
   Na+ [extracellular] + phenylalanine [cytosol] + tryptophan [extracellular] => Na+ [cytosol] + phenylalanine [extracellular] + tryptophan [cytosol]
   Genes: SLC7A6 or SLC7A5
   Evidence: PMID 14770309, 14770310

1139. HMR_5683
   Na+ [extracellular] + phenylalanine [extracellular] + tyrosine [cytosol] => Na+ [cytosol] + phenylalanine [cytosol] + tyrosine [extracellular]
   Genes: SLC7A6
   Evidence: PMID 14770309, 14770310

1140. HMR_5698
   Na+ [extracellular] + phenylalanine [cytosol] + tyrosine [extracellular] => Na+ [cytosol] + phenylalanine [extracellular] + tyrosine [cytosol]
   Genes: SLC7A6
   Evidence: PMID 14770309, 14770310

1141. HMR_5686
   Na+ [extracellular] + phenylalanine [extracellular] + proline [cytosol] => Na+ [cytosol] + phenylalanine [cytosol] + proline [extracellular]
   Genes: SLC7A6
   Evidence: PMID 14770309, 14770310

1142. HMR_5743
   Na+ [extracellular] + phenylalanine [cytosol] + proline [extracellular] => Na+ [cytosol] + phenylalanine [extracellular] + proline [cytosol]
   Genes: SLC7A6
   Evidence: PMID 14770309, 14770310

1143. HMR_5688
   Na+ [extracellular] + phenylalanine [extracellular] + valine [cytosol] => Na+ [cytosol] + phenylalanine [cytosol] + valine [extracellular]
   Genes: SLC7A6
   Evidence: PMID 14770309, 14770310

1144. HMR_5773
   Na+ [extracellular] + phenylalanine [cytosol] + valine [extracellular] => Na+ [cytosol] + phenylalanine [extracellular] + valine [cytosol]
   Genes: SLC7A6
   Evidence: PMID 14770309, 14770310

1145. HMR_5689
   Na+ [extracellular] + phenylalanine [extracellular] + threonine [cytosol] => Na+ [cytosol] + phenylalanine [cytosol] + threonine [extracellular]
   Genes: SLC7A6
   Evidence: PMID 14770309, 14770310

1146. HMR_5788
   Na+ [extracellular] + phenylalanine [cytosol] + threonine [extracellular] => Na+ [cytosol] + phenylalanine [extracellular] + threonine [cytosol]
   Genes: SLC7A6
   Evidence: PMID 14770309, 14770310

1147. HMR_5857
   lysine [cytosol] + Na+ [extracellular] + phenylalanine [extracellular] => lysine [extracellular] + Na+ [cytosol] + phenylalanine [cytosol]
   Genes: SLC7A6
   Evidence: PMID 14770309, 14770310

1148. HMR_5910
   lysine [extracellular] + serine [cytosol] => lysine [cytosol] + serine [extracellular]
   Genes: SLC7A9 or SLC7A6 or SLC3A1
   Evidence: PMID 14770309, 14770310

1149. HMR_5842
   lysine [cytosol] + Na+ [extracellular] + serine [extracellular] => lysine [extracellular] + Na+ [cytosol] + serine [cytosol]
   Genes: SLC7A6 or SLC3A1 or SLC7A7
   Evidence: PMID 14770309, 14770310

1150. HMR_5911
   lysine [extracellular] + methionine [cytosol] => lysine [cytosol] + methionine [extracellular]
   Genes: SLC7A9 or SLC7A6 or SLC3A1
   Evidence: PMID 14770309, 14770310

1151. HMR_5847
   lysine [cytosol] + methionine [extracellular] + Na+ [extracellular] => lysine [extracellular] + methionine [cytosol] + Na+ [cytosol]
   Genes: SLC7A6
   Evidence: PMID 14770309, 14770310

1152. HMR_5912
   lysine [extracellular] + tryptophan [cytosol] => lysine [cytosol] + tryptophan [extracellular]
   Genes: SLC7A9 or SLC7A6 or SLC3A1
   Evidence: PMID 14770309, 14770310

1153. HMR_5852
   lysine [cytosol] + Na+ [extracellular] + tryptophan [extracellular] => lysine [extracellular] + Na+ [cytosol] + tryptophan [cytosol]
   Genes: SLC7A6
   Evidence: PMID 14770309, 14770310

1154. HMR_5913
   lysine [extracellular] + phenylalanine [cytosol] => lysine [cytosol] + phenylalanine [extracellular]
   Genes: SLC7A9 or SLC7A6 or SLC3A1
   Evidence: PMID 14770309, 14770310

1155. HMR_5862
   lysine [cytosol] + Na+ [extracellular] + tyrosine [extracellular] => lysine [extracellular] + Na+ [cytosol] + tyrosine [cytosol]
   Genes: SLC7A6
   Evidence: PMID 14770309, 14770310

1156. HMR_5914
   lysine [extracellular] + tyrosine [cytosol] => lysine [cytosol] + tyrosine [extracellular]
   Genes: SLC7A9 or SLC7A6 or SLC3A1
   Evidence: PMID 14770309, 14770310

Subsystem: Transport reactions